# Fatty acid metabolism - Bacillus cytotoxicus
KEGG pathway bcy01212
Organism: Bacillus cytotoxicus (Prokaryotes > Bacteria > Bacilli > Bacillus)
The steps and any description are KEGG's general ones. This genome's genes are matched to them by orthology.
Class: Pathway map

## Fatty acid biosynthesis, elongation (module M00083, complete in this genome)
(1) Acetyl-[acyl-carrier protein] + Malonyl-[acyl-carrier protein] => Acetoacetyl-[acp]. Acetyl-[acyl-carrier protein] + Malonyl-[acyl-carrier protein] <=> Acetoacetyl-[acp] + CO2 + Acyl-carrier protein (R04355, EC 2.3.1.179). Catalysed by 3-oxoacyl-[acyl-carrier-protein] synthase II: Bcer98_0891.
(2) Acetoacetyl-[acp] => (3R)-3-Hydroxybutanoyl-[acyl-carrier protein]. (3R)-3-Hydroxybutanoyl-[acyl-carrier protein] + NADP+ <=> Acetoacetyl-[acp] + NADPH + H+ (R04533, EC 1.1.1.100). Catalysed by 3-oxoacyl-[acyl-carrier protein] reductase: Bcer98_1545, Bcer98_1826, Bcer98_2437, Bcer98_2503, Bcer98_3300.
(3) (3R)-3-Hydroxybutanoyl-[acyl-carrier protein] => But-2-enoyl-[acyl-carrier protein]. (3R)-3-Hydroxybutanoyl-[acyl-carrier protein] <=> But-2-enoyl-[acyl-carrier protein] + H2O (R04428, EC 4.2.1.59). Catalysed by 3-hydroxyacyl-[acyl-carrier-protein] dehydratase: Bcer98_3797.
(4) But-2-enoyl-[acyl-carrier protein] => Butyryl-[acp]. Butyryl-[acp] + NAD+ <=> But-2-enoyl-[acyl-carrier protein] + NADH + H+ (R04429, EC 1.3.1.9). Catalysed by enoyl-[acyl-carrier protein] reductase I: Bcer98_0920. Alternatively: Butyryl-[acp] + NADP+ <=> But-2-enoyl-[acyl-carrier protein] + NADPH + H+ (R04430, EC 1.3.1.10). Catalysed by enoyl-[acyl-carrier protein] reductase I: Bcer98_0920.
(5) Butyryl-[acp] + Malonyl-[acyl-carrier protein] => 3-Oxohexanoyl-[acp]. Butyryl-[acp] + Malonyl-[acyl-carrier protein] <=> 3-Oxohexanoyl-[acp] + CO2 + Acyl-carrier protein (R04952, EC 2.3.1.179). Catalysed by 3-oxoacyl-[acyl-carrier-protein] synthase II: Bcer98_0891.
(6) 3-Oxohexanoyl-[acp] => (3R)-3-Hydroxyhexanoyl-[acyl-carrier protein]. (3R)-3-Hydroxyhexanoyl-[acyl-carrier protein] + NADP+ <=> 3-Oxohexanoyl-[acp] + NADPH + H+ (R04953, EC 1.1.1.100). Catalysed by 3-oxoacyl-[acyl-carrier protein] reductase: Bcer98_1545, Bcer98_1826, Bcer98_2437, Bcer98_2503, Bcer98_3300.
(7) (3R)-3-Hydroxyhexanoyl-[acyl-carrier protein] => trans-Hex-2-enoyl-[acp]. (3R)-3-Hydroxyhexanoyl-[acyl-carrier protein] <=> trans-Hex-2-enoyl-[acp] + H2O (R04954, EC 4.2.1.59). Catalysed by 3-hydroxyacyl-[acyl-carrier-protein] dehydratase: Bcer98_3797.
(8) trans-Hex-2-enoyl-[acp] => Hexanoyl-[acp]. Hexanoyl-[acp] + NAD+ <=> trans-Hex-2-enoyl-[acp] + NADH + H+ (R04955, EC 1.3.1.9). Catalysed by enoyl-[acyl-carrier protein] reductase I: Bcer98_0920. Alternatively: Hexanoyl-[acp] + NADP+ <=> trans-Hex-2-enoyl-[acp] + NADPH + H+ (R04956, EC 1.3.1.10). Catalysed by enoyl-[acyl-carrier protein] reductase I: Bcer98_0920.
(9) Hexanoyl-[acp] + Malonyl-[acyl-carrier protein] => 3-Oxooctanoyl-[acp]. Hexanoyl-[acp] + Malonyl-[acyl-carrier protein] <=> 3-Oxooctanoyl-[acp] + CO2 + Acyl-carrier protein (R04957, EC 2.3.1.179). Catalysed by 3-oxoacyl-[acyl-carrier-protein] synthase II: Bcer98_0891.
(10) 3-Oxooctanoyl-[acp] => (3R)-3-Hydroxyoctanoyl-[acyl-carrier protein]. (3R)-3-Hydroxyoctanoyl-[acyl-carrier protein] + NADP+ <=> 3-Oxooctanoyl-[acp] + NADPH + H+ (R04536, EC 1.1.1.100). Catalysed by 3-oxoacyl-[acyl-carrier protein] reductase: Bcer98_1545, Bcer98_1826, Bcer98_2437, Bcer98_2503, Bcer98_3300.
(11) (3R)-3-Hydroxyoctanoyl-[acyl-carrier protein] => trans-Oct-2-enoyl-[acp]. (3R)-3-Hydroxyoctanoyl-[acyl-carrier protein] <=> trans-Oct-2-enoyl-[acp] + H2O (R04537, EC 4.2.1.59). Catalysed by 3-hydroxyacyl-[acyl-carrier-protein] dehydratase: Bcer98_3797.
(12) trans-Oct-2-enoyl-[acp] => Octanoyl-[acp]. Octanoyl-[acp] + NAD+ <=> trans-Oct-2-enoyl-[acp] + NADH + H+ (R04958, EC 1.3.1.9). Catalysed by enoyl-[acyl-carrier protein] reductase I: Bcer98_0920. Alternatively: Octanoyl-[acp] + NADP+ <=> trans-Oct-2-enoyl-[acp] + NADPH + H+ (R04959, EC 1.3.1.10). Catalysed by enoyl-[acyl-carrier protein] reductase I: Bcer98_0920.
(13) Octanoyl-[acp] + Malonyl-[acyl-carrier protein] => 3-Oxodecanoyl-[acp]. Octanoyl-[acp] + Malonyl-[acyl-carrier protein] <=> 3-Oxodecanoyl-[acp] + CO2 + Acyl-carrier protein (R04960, EC 2.3.1.179). Catalysed by 3-oxoacyl-[acyl-carrier-protein] synthase II: Bcer98_0891.
(14) 3-Oxodecanoyl-[acp] => (3R)-3-Hydroxydecanoyl-[acyl-carrier protein]. (3R)-3-Hydroxydecanoyl-[acyl-carrier protein] + NADP+ <=> 3-Oxodecanoyl-[acp] + NADPH (R04534, EC 1.1.1.100). Catalysed by 3-oxoacyl-[acyl-carrier protein] reductase: Bcer98_1545, Bcer98_1826, Bcer98_2437, Bcer98_2503, Bcer98_3300.
(15) (3R)-3-Hydroxydecanoyl-[acyl-carrier protein] => trans-Dec-2-enoyl-[acp]. (3R)-3-Hydroxydecanoyl-[acyl-carrier protein] <=> trans-Dec-2-enoyl-[acp] + H2O (R04535, EC 4.2.1.59). Catalysed by 3-hydroxyacyl-[acyl-carrier-protein] dehydratase: Bcer98_3797.
(16) trans-Dec-2-enoyl-[acp] => Decanoyl-[acp]. Decanoyl-[acp] + NAD+ <=> trans-Dec-2-enoyl-[acp] + NADH + H+ (R04961, EC 1.3.1.9). Catalysed by enoyl-[acyl-carrier protein] reductase I: Bcer98_0920. Alternatively: Decanoyl-[acp] + NADP+ <=> trans-Dec-2-enoyl-[acp] + NADPH + H+ (R04962, EC 1.3.1.10). Catalysed by enoyl-[acyl-carrier protein] reductase I: Bcer98_0920.
(17) Decanoyl-[acp] + Malonyl-[acyl-carrier protein] => 3-Oxododecanoyl-[acp]. Decanoyl-[acp] + Malonyl-[acyl-carrier protein] <=> 3-Oxododecanoyl-[acp] + CO2 + Acyl-carrier protein (R04963, EC 2.3.1.179). Catalysed by 3-oxoacyl-[acyl-carrier-protein] synthase II: Bcer98_0891.
(18) 3-Oxododecanoyl-[acp] => (3R)-3-Hydroxydodecanoyl-[acyl-carrier protein]. (3R)-3-Hydroxydodecanoyl-[acyl-carrier protein] + NADP+ <=> 3-Oxododecanoyl-[acp] + NADPH + H+ (R04964, EC 1.1.1.100). Catalysed by 3-oxoacyl-[acyl-carrier protein] reductase: Bcer98_1545, Bcer98_1826, Bcer98_2437, Bcer98_2503, Bcer98_3300.
(19) (3R)-3-Hydroxydodecanoyl-[acyl-carrier protein] => trans-Dodec-2-enoyl-[acp]. (3R)-3-Hydroxydodecanoyl-[acyl-carrier protein] <=> trans-Dodec-2-enoyl-[acp] + H2O (R04965, EC 4.2.1.59). Catalysed by 3-hydroxyacyl-[acyl-carrier-protein] dehydratase: Bcer98_3797.
(20) trans-Dodec-2-enoyl-[acp] => Dodecanoyl-[acyl-carrier protein]. Dodecanoyl-[acyl-carrier protein] + NAD+ <=> trans-Dodec-2-enoyl-[acp] + NADH + H+ (R04724, EC 1.3.1.9). Catalysed by enoyl-[acyl-carrier protein] reductase I: Bcer98_0920. Alternatively: Dodecanoyl-[acyl-carrier protein] + NADP+ <=> trans-Dodec-2-enoyl-[acp] + NADPH + H+ (R04725, EC 1.3.1.10). Catalysed by enoyl-[acyl-carrier protein] reductase I: Bcer98_0920.
(21) Dodecanoyl-[acyl-carrier protein] + Malonyl-[acyl-carrier protein] => 3-Oxotetradecanoyl-[acp]. Dodecanoyl-[acyl-carrier protein] + Malonyl-[acyl-carrier protein] <=> 3-Oxotetradecanoyl-[acp] + CO2 + Acyl-carrier protein (R04726, EC 2.3.1.179). Catalysed by 3-oxoacyl-[acyl-carrier-protein] synthase II: Bcer98_0891.
(22) 3-Oxotetradecanoyl-[acp] => (3R)-3-Hydroxytetradecanoyl-[acyl-carrier protein]. (3R)-3-Hydroxytetradecanoyl-[acyl-carrier protein] + NADP+ <=> 3-Oxotetradecanoyl-[acp] + NADPH + H+ (R04566, EC 1.1.1.100). Catalysed by 3-oxoacyl-[acyl-carrier protein] reductase: Bcer98_1545, Bcer98_1826, Bcer98_2437, Bcer98_2503, Bcer98_3300.
(23) (3R)-3-Hydroxytetradecanoyl-[acyl-carrier protein] => trans-Tetradec-2-enoyl-[acp]. (3R)-3-Hydroxytetradecanoyl-[acyl-carrier protein] <=> trans-Tetradec-2-enoyl-[acp] + H2O (R04568, EC 4.2.1.59). Catalysed by 3-hydroxyacyl-[acyl-carrier-protein] dehydratase: Bcer98_3797.
(24) trans-Tetradec-2-enoyl-[acp] => Tetradecanoyl-[acp]. Tetradecanoyl-[acp] + NAD+ <=> trans-Tetradec-2-enoyl-[acp] + NADH + H+ (R04966, EC 1.3.1.9). Catalysed by enoyl-[acyl-carrier protein] reductase I: Bcer98_0920. Alternatively: Tetradecanoyl-[acp] + NADP+ <=> trans-Tetradec-2-enoyl-[acp] + NADPH + H+ (R04967, EC 1.3.1.10). Catalysed by enoyl-[acyl-carrier protein] reductase I: Bcer98_0920.
(25) Tetradecanoyl-[acp] + Malonyl-[acyl-carrier protein] => 3-Oxohexadecanoyl-[acp]. Tetradecanoyl-[acp] + Malonyl-[acyl-carrier protein] <=> 3-Oxohexadecanoyl-[acp] + CO2 + Acyl-carrier protein (R04968, EC 2.3.1.179). Catalysed by 3-oxoacyl-[acyl-carrier-protein] synthase II: Bcer98_0891.
(26) 3-Oxohexadecanoyl-[acp] => (3R)-3-Hydroxypalmitoyl-[acyl-carrier protein]. (3R)-3-Hydroxypalmitoyl-[acyl-carrier protein] + NADP+ <=> 3-Oxohexadecanoyl-[acp] + NADPH + H+ (R04543, EC 1.1.1.100). Catalysed by 3-oxoacyl-[acyl-carrier protein] reductase: Bcer98_1545, Bcer98_1826, Bcer98_2437, Bcer98_2503, Bcer98_3300.
(27) (3R)-3-Hydroxypalmitoyl-[acyl-carrier protein] => trans-Hexadec-2-enoyl-[acp]. (3R)-3-Hydroxypalmitoyl-[acyl-carrier protein] <=> trans-Hexadec-2-enoyl-[acp] + H2O (R04544, EC 4.2.1.59). Catalysed by 3-hydroxyacyl-[acyl-carrier-protein] dehydratase: Bcer98_3797.
(28) trans-Hexadec-2-enoyl-[acp] => Hexadecanoyl-[acp]. Hexadecanoyl-[acp] + NAD+ <=> trans-Hexadec-2-enoyl-[acp] + NADH + H+ (R04969, EC 1.3.1.9). Catalysed by enoyl-[acyl-carrier protein] reductase I: Bcer98_0920. Alternatively: Hexadecanoyl-[acp] + NADP+ <=> trans-Hexadec-2-enoyl-[acp] + NADPH + H+ (R04970, EC 1.3.1.10). Catalysed by enoyl-[acyl-carrier protein] reductase I: Bcer98_0920.

## Fatty acid biosynthesis, initiation (module M00082, complete in this genome)
(1) Acetyl-CoA => Malonyl-CoA. ATP + Acetyl-CoA + HCO3- <=> ADP + Orthophosphate + Malonyl-CoA (R00742, EC 6.4.1.2). Catalysed by acetyl-CoA carboxylase, biotin carboxylase subunit: Bcer98_1803, Bcer98_2877; acetyl-CoA carboxylase carboxyl transferase subunit alpha: Bcer98_3284; acetyl-CoA carboxylase carboxyl transferase subunit beta: Bcer98_3285; acetyl-CoA carboxylase biotin carboxyl carrier protein: Bcer98_1804, Bcer98_2878.
(2) Malonyl-CoA => Malonyl-[acyl-carrier protein]. Malonyl-CoA + Acyl-carrier protein <=> CoA + Malonyl-[acyl-carrier protein] (R01626, EC 2.3.1.39). Catalysed by [acyl-carrier-protein] S-malonyltransferase: Bcer98_2504.
(3) From the substrate of step 1: Acetyl-CoA => Acetyl-[acyl-carrier protein]. Reaction R01624. No gene is listed for this step.
(4) Acetyl-[acyl-carrier protein] + Malonyl-[acyl-carrier protein] => Acetoacetyl-[acp]. Reaction R04355 (Bcer98_0891), as in step 1 of module M00083.
Alternative to steps 3-4: Acetyl-CoA + Malonyl-[acyl-carrier protein] => Acetoacetyl-[acp]. Acetyl-CoA + Malonyl-[acyl-carrier protein] <=> Acetoacetyl-[acp] + CoA + CO2 (R10707, EC 2.3.1.180). Catalysed by 3-oxoacyl-[acyl-carrier-protein] synthase III: Bcer98_0890, Bcer98_1823, Bcer98_2187.

## beta-Oxidation (module M00087, partly present)
(1) Palmitoyl-CoA => trans-Hexadec-2-enoyl-CoA. Reaction R01279. No gene is listed for this step.
(2) trans-Hexadec-2-enoyl-CoA <=> (S)-3-Hydroxyhexadecanoyl-CoA. (S)-3-Hydroxyhexadecanoyl-CoA <=> trans-Hexadec-2-enoyl-CoA + H2O (R04738, EC 4.2.1.17). Catalysed by enoyl-CoA hydratase: Bcer98_3224.
(3) (S)-3-Hydroxyhexadecanoyl-CoA <=> 3-Oxopalmitoyl-CoA. (S)-3-Hydroxyhexadecanoyl-CoA + NAD+ <=> 3-Oxopalmitoyl-CoA + NADH + H+ (R04737, EC 1.1.1.35). Catalysed by 3-hydroxyacyl-CoA dehydrogenase: Bcer98_3597.
(4) 3-Oxopalmitoyl-CoA <=> Tetradecanoyl-CoA + Acetyl-CoA. Tetradecanoyl-CoA + Acetyl-CoA <=> CoA + 3-Oxopalmitoyl-CoA (R03991, EC 2.3.1.16). Catalysed by acetyl-CoA acyltransferase: Bcer98_3596.
(5) Tetradecanoyl-CoA => trans-Tetradec-2-enoyl-CoA. Reaction R03990. No gene is listed for this step.
(6) trans-Tetradec-2-enoyl-CoA <=> (S)-3-Hydroxytetradecanoyl-CoA. (S)-3-Hydroxytetradecanoyl-CoA <=> trans-Tetradec-2-enoyl-CoA + H2O (R04740, EC 4.2.1.17). Catalysed by enoyl-CoA hydratase: Bcer98_3224.
(7) (S)-3-Hydroxytetradecanoyl-CoA <=> 3-Oxotetradecanoyl-CoA. (S)-3-Hydroxytetradecanoyl-CoA + NAD+ <=> 3-Oxotetradecanoyl-CoA + NADH (R04739, EC 1.1.1.35). Catalysed by 3-hydroxyacyl-CoA dehydrogenase: Bcer98_3597.
(8) 3-Oxotetradecanoyl-CoA <=> Lauroyl-CoA + Acetyl-CoA. Lauroyl-CoA + Acetyl-CoA <=> CoA + 3-Oxotetradecanoyl-CoA (R03858, EC 2.3.1.16). Catalysed by acetyl-CoA acyltransferase: Bcer98_3596.
(9) Lauroyl-CoA => 2-trans-Dodecenoyl-CoA. Reaction R03857. No gene is listed for this step.
(10) 2-trans-Dodecenoyl-CoA <=> (S)-3-Hydroxydodecanoyl-CoA. (S)-3-Hydroxydodecanoyl-CoA <=> 2-trans-Dodecenoyl-CoA + H2O (R04170, EC 4.2.1.17). Catalysed by enoyl-CoA hydratase: Bcer98_3224.
(11) (S)-3-Hydroxydodecanoyl-CoA <=> 3-Oxododecanoyl-CoA. (S)-3-Hydroxydodecanoyl-CoA + NAD+ <=> 3-Oxododecanoyl-CoA + NADH + H+ (R04741, EC 1.1.1.35). Catalysed by 3-hydroxyacyl-CoA dehydrogenase: Bcer98_3597.
(12) 3-Oxododecanoyl-CoA <=> Decanoyl-CoA + Acetyl-CoA. Decanoyl-CoA + Acetyl-CoA <=> CoA + 3-Oxododecanoyl-CoA (R04742, EC 2.3.1.16). Catalysed by acetyl-CoA acyltransferase: Bcer98_3596.
(13) Decanoyl-CoA => trans-Dec-2-enoyl-CoA. Reaction R04754. No gene is listed for this step.
(14) trans-Dec-2-enoyl-CoA <=> (S)-Hydroxydecanoyl-CoA. (S)-Hydroxydecanoyl-CoA <=> trans-Dec-2-enoyl-CoA + H2O (R04744, EC 4.2.1.17). Catalysed by enoyl-CoA hydratase: Bcer98_3224.
(15) (S)-Hydroxydecanoyl-CoA <=> 3-Oxodecanoyl-CoA. (S)-Hydroxydecanoyl-CoA + NAD+ <=> 3-Oxodecanoyl-CoA + NADH + H+ (R04743, EC 1.1.1.35). Catalysed by 3-hydroxyacyl-CoA dehydrogenase: Bcer98_3597.
(16) 3-Oxodecanoyl-CoA <=> Octanoyl-CoA + Acetyl-CoA. Octanoyl-CoA + Acetyl-CoA <=> CoA + 3-Oxodecanoyl-CoA (R03778, EC 2.3.1.16). Catalysed by acetyl-CoA acyltransferase: Bcer98_3596.
(17) Octanoyl-CoA => trans-Oct-2-enoyl-CoA. Reaction R03777. No gene is listed for this step.
(18) trans-Oct-2-enoyl-CoA <=> (S)-3-Hydroxyoctanoyl-CoA. (S)-3-Hydroxyoctanoyl-CoA <=> trans-Oct-2-enoyl-CoA + H2O (R04746, EC 4.2.1.17). Catalysed by enoyl-CoA hydratase: Bcer98_3224.
(19) (S)-3-Hydroxyoctanoyl-CoA <=> 3-Oxooctanoyl-CoA. (S)-3-Hydroxyoctanoyl-CoA + NAD+ <=> 3-Oxooctanoyl-CoA + NADH + H+ (R04745, EC 1.1.1.35). Catalysed by 3-hydroxyacyl-CoA dehydrogenase: Bcer98_3597.
(20) 3-Oxooctanoyl-CoA <=> Hexanoyl-CoA + Acetyl-CoA. Hexanoyl-CoA + Acetyl-CoA <=> CoA + 3-Oxooctanoyl-CoA (R04747, EC 2.3.1.16). Catalysed by acetyl-CoA acyltransferase: Bcer98_3596.
(21) Hexanoyl-CoA => trans-Hex-2-enoyl-CoA. Hexanoyl-CoA + FAD <=> trans-Hex-2-enoyl-CoA + FADH2 (R04751, EC 1.3.8.1). Catalysed by butyryl-CoA dehydrogenase: Bcer98_3862.
(22) trans-Hex-2-enoyl-CoA <=> (S)-Hydroxyhexanoyl-CoA. Reaction R04749. No gene is listed for this step.
(23) (S)-Hydroxyhexanoyl-CoA <=> 3-Oxohexanoyl-CoA. (S)-Hydroxyhexanoyl-CoA + NAD+ <=> 3-Oxohexanoyl-CoA + NADH + H+ (R04748, EC 1.1.1.35). Catalysed by 3-hydroxyacyl-CoA dehydrogenase: Bcer98_3597.
(24) 3-Oxohexanoyl-CoA <=> Butanoyl-CoA + Acetyl-CoA. Acetyl-CoA + Butanoyl-CoA <=> CoA + 3-Oxohexanoyl-CoA (R01177, EC 2.3.1.16, 2.3.1.9). Catalysed by acetyl-CoA C-acetyltransferase: Bcer98_2722, Bcer98_3865; acetyl-CoA acyltransferase: Bcer98_3596.
(25) Butanoyl-CoA <=> Crotonoyl-CoA. Butanoyl-CoA + FAD <=> FADH2 + Crotonoyl-CoA (R01175, EC 1.3.8.1). Catalysed by butyryl-CoA dehydrogenase: Bcer98_3862.
(26) Crotonoyl-CoA <=> (S)-3-Hydroxybutanoyl-CoA. (S)-3-Hydroxybutanoyl-CoA <=> Crotonoyl-CoA + H2O (R03026, EC 4.2.1.17). Catalysed by enoyl-CoA hydratase: Bcer98_3224.
(27) (S)-3-Hydroxybutanoyl-CoA <=> Acetoacetyl-CoA. (S)-3-Hydroxybutanoyl-CoA + NAD+ <=> Acetoacetyl-CoA + NADH + H+ (R01975, EC 1.1.1.35). Catalysed by 3-hydroxyacyl-CoA dehydrogenase: Bcer98_3597.
(28) Acetoacetyl-CoA <=> Acetyl-CoA. 2 Acetyl-CoA <=> CoA + Acetoacetyl-CoA (R00238, EC 2.3.1.16, 2.3.1.9). Catalysed by acetyl-CoA C-acetyltransferase: Bcer98_2722, Bcer98_3865; acetyl-CoA acyltransferase: Bcer98_3596.

## Further reactions
Hexadecanoic acid => Palmitoyl-CoA. ATP + Hexadecanoic acid + CoA <=> AMP + Palmitoyl-CoA + Diphosphate (R01280, EC 6.2.1.3). Catalysed by long-chain-fatty-acid---CoA ligase: Bcer98_0840, Bcer98_3226.
Hexadecanoyl-[acp] => 3-Oxostearoyl-[acp]. Hexadecanoyl-[acp] + Malonyl-[acyl-carrier protein] <=> 3-Oxostearoyl-[acp] + Acyl-carrier protein + CO2 (R07762, EC 2.3.1.179). Catalysed by 3-oxoacyl-[acyl-carrier-protein] synthase II: Bcer98_0891.
3-Oxostearoyl-[acp] => (3R)-3-Hydroxyoctadecanoyl-[acyl-carrier protein]. 3-Oxostearoyl-[acp] + NADPH + H+ <=> (3R)-3-Hydroxyoctadecanoyl-[acyl-carrier protein] + NADP+ (R07763, EC 1.1.1.100). Catalysed by 3-oxoacyl-[acyl-carrier protein] reductase: Bcer98_1545, Bcer98_1826, Bcer98_2437, Bcer98_2503, Bcer98_3300.
(3R)-3-Hydroxyoctadecanoyl-[acyl-carrier protein] => (2E)-Octadecenoyl-[acp]. (3R)-3-Hydroxyoctadecanoyl-[acyl-carrier protein] <=> (2E)-Octadecenoyl-[acp] + H2O (R07764, EC 2.3.1.-, 4.2.1.-). Catalysed by 3-hydroxyacyl-[acyl-carrier-protein] dehydratase: Bcer98_3797.
(2E)-Octadecenoyl-[acp] => Octadecanoyl-[acyl-carrier protein]. (2E)-Octadecenoyl-[acp] + NADH + H+ <=> Octadecanoyl-[acyl-carrier protein] + NAD+ (R07765, EC 1.3.1.9). Catalysed by enoyl-[acyl-carrier protein] reductase I: Bcer98_0920.

## Modules complete in this genome
beta-Oxidation, acyl-CoA synthesis (M00086)
Fatty acid biosynthesis, initiation (M00082)
Fatty acid biosynthesis, elongation (M00083)
